Lactobacillus rhamnosus strain Lrh13 (Tjmoutinho/Lactobacillus): genome-scale metabolic model of Lacticaseibacillus rhamnosus
File 47715.168.xml in the GitHub repository Tjmoutinho/Lactobacillus.

The model has 1124 reactions, 1173 metabolites and 623 genes. Metabolites by compartment: cytosol 1068, extracellular 105.
The model file names no subsystems; reactions are grouped by the subsystem or pathway that their identifiers have in BiGG, VMH, KEGG or MetaCyc, so a group may be only a fragment of its pathway.

Subsystems (reactions, genes):
- Reactions with no subsystem: 302, 225
- Transport: 111, 116
- Exchange and demand reactions: 106, 0
- Purine metabolism: 52, 39
- Pyrimidine metabolism: 45, 37
- Glycolysis / Gluconeogenesis: 23, 34
- Glycine, serine and threonine metabolism: 20, 24
- Pentose phosphate pathway: 18, 22
- Galactose metabolism: 17, 29
- Pentose and glucuronate interconversions: 16, 18
- Histidine metabolism: 15, 16
- Amino sugar and nucleotide sugar metabolism: 15, 17
- Porphyrin and chlorophyll metabolism: 14, 3
- Starch and sucrose metabolism: 12, 14
- Arginine and proline metabolism: 12, 8
- Alanine, aspartate and glutamate metabolism: 12, 13
- Fatty acid biosynthesis: 12, 5
- One carbon pool by folate: 11, 7
- Fructose and mannose metabolism: 11, 21
- Cysteine and methionine metabolism: 10, 14
- Pantothenate and CoA biosynthesis: 10, 6
- Glycerophospholipid metabolism: 10, 9
- Pyruvate metabolism: 10, 19
- Nicotinate and nicotinamide metabolism: 10, 9
- Terpenoid backbone biosynthesis: 9, 10
- Lysine biosynthesis: 8, 6
- Propanoate metabolism: 8, 11
- Glyoxylate and dicarboxylate metabolism: 8, 8
- Peptidoglycan biosynthesis: 7, 5
- Thiamine metabolism: 7, 8
- Naphthalene degradation: 7, 3
- Ubiquinone and other terpenoid-quinone biosynthesis: 7, 6
- Streptomycin biosynthesis: 6, 6
- Primary bile acid biosynthesis: 6, 2
- Vitamin B6 metabolism: 6, 4
- Phenylalanine, tyrosine and tryptophan biosynthesis: 6, 8
- Fatty acid elongation: 6, 1
- Inositol phosphate metabolism: 6, 7
- Anthocyanin biosynthesis: 6, 1
- Valine, leucine and isoleucine degradation: 6, 2
- Glutathione metabolism: 5, 6
- Sphingolipid metabolism: 4, 3
- Atrazine degradation: 4, 2
- Retinol metabolism: 4, 3
- Folate biosynthesis: 4, 2
- Tryptophan metabolism: 4, 3
- Methane metabolism: 3, 8
- Phenylalanine metabolism: 3, 6
- Citrate cycle (TCA cycle): 3, 2
- Glycerolipid metabolism: 3, 6
- Ascorbate and aldarate metabolism: 3, 4
- Taurine and hypotaurine metabolism: 3, 4
- Geraniol degradation: 3, 1
- Riboflavin metabolism: 3, 2
- Carbon fixation in photosynthetic organisms: 3, 6
- Chloroalkane and chloroalkene degradation: 3, 3
- Drug metabolism - cytochrome P450: 3, 2
- Butanoate metabolism: 3, 3
- D-Glutamine and D-glutamate metabolism: 3, 3
- Limonene and pinene degradation: 2, 1
- glycerol-3-phosphate to cytochrome bo oxidase electron transfer: 2, 1
- beta-Alanine metabolism: 2, 3
- Fatty Acid Degradation: 2, 3
- Steroid biosynthesis: 2, 1
- Arachidonic acid metabolism: 2, 1
- Ether lipid metabolism: 2, 1
- Polycyclic aromatic hydrocarbon degradation: 2, 1
- Lysine degradation: 2, 1
- D-Alanine metabolism: 2, 2
- Carotenoid biosynthesis: 2, 2
- Glycosphingolipid biosynthesis - ganglio series: 2, 2
- Benzoate degradation: 2, 2
- long-chain fatty acid activation: 2, 1
- Drug metabolism - other enzymes: 2, 2
- C5-Branched dibasic acid metabolism: 2, 2
- Tyrosine metabolism: 2, 4
- superpathway of chorismate metabolism: 2, 0
- S-adenosyl-L-methionine cycle I: 1, 1
- superpathway of purines degradation in plants: 1, 1
- (aminomethyl)phosphonate degradation: 1, 1
- Phosphonate and phosphinate metabolism: 1, 1
- pyruvate fermentation to opines: 1, 1
- fructan biosynthesis: 1, 2
- glycerol degradation I: 1, 2
- citrate lyase activation: 1, 1
- Clavulanic acid biosynthesis: 1, 1
- Aminobenzoate degradation: 1, 1
- Synthesis and degradation of ketone bodies: 1, 1
- Lipoic acid metabolism: 1, 1
- succinoglycan biosynthesis: 1, 2
- Selenocompound metabolism: 1, 2
- Flavone and flavonol biosynthesis: 1, 1
- rubber biosynthesis: 1, 1
- Nitrogen metabolism: 1, 1
- sophoraflavanone G biosynthesis: 1, 1
- glycerol degradation V: 1, 3
- heterolactic fermentation: 1, 2
- ATP biosynthesis: 1, 5
- Lipopolysaccharide biosynthesis: 1, 1
- superpathway of methylglyoxal degradation: 1, 2
- aerobic respiration I (cytochrome c): 1, 1
- dibenzothiophene desulfurization: 1, 2
- lactose degradation II: 1, 1
- Cyanoamino acid metabolism: 1, 1
- ophiobolin F biosynthesis: 1, 3
- Metabolism of xenobiotics by cytochrome P450: 1, 2
- vicianin bioactivation: 1, 2
- L-lysine biosynthesis V: 1, 1
- superpathway of cytosolic glycolysis (plants), pyruvate dehydrogenase and TCA cycle: 1, 1
- Styrene degradation: 1, 1
- sedoheptulose bisphosphate bypass: 1, 2
- pentose phosphate pathway (oxidative branch) I: 1, 1
- 2'-deoxymugineic acid phytosiderophore biosynthesis: 1, 1
- superpathway of pentose and pentitol degradation: 1, 1
- enterobacterial common antigen biosynthesis: 1, 0
- poly(ribitol phosphate) wall teichoic acid biosynthesis I (B. subtilis): 1, 0
- L-leucine degradation I: 1, 0
- L-isoleucine degradation I: 1, 0

Biomass reaction GramPositiveBiomass auto biomass: 41.2914 ATP + 0.00793966 NAD + 0.00793966 NADP + 0.00793966 CoA + 0.00793966 FAD + 0.00793966 Pyridoxal phosphate + 0.00793966 S-Adenosyl-L-methionine + 0.261005 L-Glutamate + 0.00793966 Heme + 0.00793966 Mn2+ + 0.409331 Glycine + 0.00793966 Zn2+ + 0.267561 L-Alanine + 0.0424026 GTP + 0.323695 L-Lysine + 0.148326 L-Aspartate + 0.00793966 GSH + 0.00793966 Sulfate + 0.193398 L-Arginine + 0.0261242 CTP + 0.261005 L-Glutamine + 0.216753 L-Serine + 0.00793966 TPP + 0.00793966 Cu2+ + 0.113498 L-Methionine + 0.0282247 UTP + 0.00793966 Ca2+ + 0.0544956 L-Tryptophan + 0.176189 L-Phenylalanine + 41.257 H+ + 0.11104 L-Tyrosine + 0.056954 L-Cysteine + 0.00793966 Tetrahydrofolate + 0.00793966 Cl- + 0.34746 L-Leucine + 0.014324 dATP + 0.00793966 Putrescine + 0.0819482 L-Histidine + 0.161028 L-Proline + 0.148326 L-Asparagine + 0.00793966 Co2+ + 0.307716 L-Valine + 0.186842 L-Threonine + 0.00793966 Calomide + 0.00793966 10-Formyltetrahydrofolate + 0.00793966 K+ + 0.00793966 Riboflavin + 0.0125503 dGTP + 0.00793966 Mg + 0.00793966 Spermidine + 0.270429 L-Isoleucine + 0.00793966 5-Methyltetrahydrofolate + 0.0125503 dCTP + 0.014324 TTP + 0.00793966 Siroheme + 0.00180606 Bactoprenyl diphosphate + 0.00793966 Fe2+ + 0.00793966 fe3 + 0.00180606 tcam + 0.00793966 ACP + 0.00793966 2-Demethylmenaquinone 8 + 0.00793966 Menaquinone 8 + 0.00858713 phosphatidylethanolamine dioctadecanoyl + 0.00858713 Phosphatidylglycerol dioctadecanoyl + 0.00793966 Ubiquinone-8 + 0.00180606 Peptidoglycan polymer (n subunits) + 0.00180606 glycerol teichoic acid (n=45), linked, unsubstituted + 0.00180606 glycerol teichoic acid (n=45), linked, D-ala substituted + 0.00180606 glycerol teichoic acid (n=45), linked, glucose substituted + 0.00858713 Diisoheptadecanoylphosphatidylethanolamine + 0.00858713 Dianteisoheptadecanoylphosphatidylethanolamine + 0.00858713 Diisoheptadecanoylphosphatidylglycerol + 0.00858713 Dianteisoheptadecanoylphosphatidylglycerol + 0.00180606 Stearoyllipoteichoic acid (n=24), linked, unsubstituted + 0.00180606 Isoheptadecanoyllipoteichoic acid (n=24), linked, unsubstituted + 0.00180606 Anteisoheptadecanoyllipoteichoic acid (n=24), linked, unsubstituted + 0.00180606 Stearoyllipoteichoic acid (n=24), linked, glucose substituted + 0.00180606 Isoheptadecanoyllipoteichoic acid (n=24), linked, glucose substituted + 0.00180606 Anteisoheptadecanoyllipoteichoic acid (n=24), linked, glucose substituted + 0.00180606 Stearoyllipoteichoic acid (n=24), linked, N-acetyl-D-glucosamine + 0.00180606 Isoheptadecanoyllipoteichoic acid (n=24), linked, N-acetyl-D-glucosamine + 0.00180606 Anteisoheptadecanoyllipoteichoic acid (n=24), linked, N-acetyl-D-glucosamine + 0.00180606 Stearoyllipoteichoic acid (n=24), linked, D-alanine substituted + 0.00180606 Isoheptadecanoyllipoteichoic acid (n=24), linked, D-alanine substituted + 0.00180606 Anteisoheptadecanoyllipoteichoic acid (n=24), linked, D-alanine substituted + 0.00858713 Stearoylcardiolipin (B. subtilis) + 0.00858713 Isoheptadecanoylcardiolipin (B. subtilis) + 0.00858713 Anteisoheptadecanoylcardiolipin (B. subtilis) + Protein biosynthesis + DNA replication + RNA transcription => 45.354 H2O + 41.257 ADP + 41.2491 Phosphate + 0.184895 PPi + 0.00793966 Dimethylbenzimidazole + 0.00793966 Cobinamide + Biomass + 0.00793966 apo-ACP + 0.00722423 Peptidoglycan polymer (n-1 subunits)